78345.0 (lanl/friendlyNets): Biotin metabolism
Organism: Bifidobacterium merycicum
3 reactions and 1 gene.
The model file names no subsystems; reactions are grouped by the subsystem or pathway that their identifiers have in BiGG, VMH, KEGG or MetaCyc, so a group may be only a fragment of its pathway.

reaction | equation | compartment | EC | gene rule | PMID
rxn00792_c0: Biotin:CoA ligase (AMP-forming) | BIOT + ATP => PPi + Biotinyl-5-AMP | cytosol | 6.2.1.11, 6.3.4.10, 6.3.4.11 | KFI69697.1 | -
rxn06864_c0: Biotinyl-5'-AMP:apo-[carboxylase] ligase (AMP-forming) | Biotinyl-5-AMP + Apo-[carboxylase] <=> AMP + H+ + Holo-[carboxylase] | cytosol | 6.3.4.10, 6.3.4.11, 6.3.4.15 | KFI69697.1 | -
rxn02312_c0: S-Adenosyl-L-methionine:8-amino-7-oxononanoate aminotransferase | 8-Amino-7-oxononanoate + S-Adenosyl-L-methionine => 7-8-Diaminononanoate + S-Adenosyl-4-methylthio-2-oxobutanoate | cytosol | 2.6.1.62 | - | -